One subsystem of The Consensus Genome-Scale Metabolic Model of Yeast (hongzhonglu/digital_cell_course), a genome-scale metabolic model of Saccharomyces cerevisiae S288C: 13 reactions and 8 genes.

reaction | equation | compartment | EC | gene rule | PMID
4-amino-5-hydroxymethyl-2-methylpyrimidine synthetase | 5'-phosphoribosyl-5-aminoimidazole => 4-amino-5-hydroxymethyl-2-methylpyrimidine + glycolaldehyde + H+ + phosphate | cytoplasm | - | THI5 [YFL058W] | -
hydroxymethylpyrimidine kinase (ATP) | 4-amino-5-hydroxymethyl-2-methylpyrimidine + ATP => 4-amino-2-methyl-5-phosphomethylpyrimidine + ADP + H+ | cytoplasm | 2.7.1.49, 2.7.4.7 | THI20 [YOL055C] or THI21 [YPL258C] or THI22 [YPR121W] | -
phosphomethylpyrimidine kinase | 4-amino-2-methyl-5-phosphomethylpyrimidine + ATP => 4-amino-2-methyl-5-diphosphomethylpyrimidine + ADP | cytoplasm | 2.7.1.49, 2.7.4.7 | THI20 [YOL055C] or THI21 [YPL258C] or THI22 [YPR121W] | 10383756
thiamine-phosphate diphosphorylase | 4-amino-2-methyl-5-diphosphomethylpyrimidine + 4-methyl-5-(2-phosphonooxyethyl)thiazole + H+ => diphosphate + TMP | cytoplasm | 2.5.1.3, 2.7.1.50 | THI6 [YPL214C] | -
thiamin phosphatase | H2O + TMP => phosphate + thiamine | cytoplasm | - | DIA3 [YDL024C] | -
thiaminase | H2O + thiamine => 4-amino-5-hydroxymethyl-2-methylpyrimidine + 5-(2-hydroxyethyl)-4-methylthiazole + H+ | cytoplasm | - | - | -
hydroxyethylthiazole kinase | 5-(2-hydroxyethyl)-4-methylthiazole + ATP => 4-methyl-5-(2-phosphonooxyethyl)thiazole + ADP + H+ | cytoplasm | 2.5.1.3, 2.7.1.50 | THI6 [YPL214C] | -
thiamine-phosphate kinase | ATP + TMP => ADP + TDP | cytoplasm | - | - | -
thiamine phosphate synthase | 4-amino-2-methyl-5-diphosphomethylpyrimidine + 2 H+ + 2-(2-carboxy-4-methylthiazol-5-yl)ethyl phosphate <=> CO2 + diphosphate + TMP | cytoplasm | 2.5.1.3 | THI6 [YPL214C] | -
thiazole phosphate synthesis (ribose 5-phosphate) | H+ + L-cysteine + L-glycine + O-acetyl-L-homoserine + ribose-5-phosphate => 4-methyl-5-(2-phosphonooxyethyl)thiazole + acetate + ammonium + CO2 + gamma-aminobutyrate + 3 H2O + pyruvate | cytoplasm | - | - | -
thiazole phosphate synthesis (xylulose 5-phosphate) | D-xylulose 5-phosphate + H+ + L-cysteine + L-glycine + O-acetyl-L-homoserine => 4-methyl-5-(2-phosphonooxyethyl)thiazole + acetate + ammonium + CO2 + gamma-aminobutyrate + 3 H2O + pyruvate | cytoplasm | - | - | -
Thiamine thiazole synthase (Thiazole biosynthetic enzyme) | L-glycine + NAD + Sulfur donor <=> 3 H2O + nicotinamide + ADP-5-ethyl-4-methylthiazole-2-carboxylate | cytoplasm | - | THI4 [YGR144W] | -
farnesyl diphosphatase | farnesyl diphosphate + H2O => diphosphate + farnesol | cytoplasm | 3.1.7.6 | PHO8 [YDR481C] | -

Subsystem: Thiamine metabolism